A KEGG organism pathway
Organism: Chaetura pelagica (chimney swift) (Eukaryotes > Animals > Birds > other Neoaves) (part 1 of 12)
Projected from a reference pathway through KEGG orthologs, so not all of it need apply to this organism.

Reaction sequence 1:
(1) Acetyl-[acyl-carrier protein] + Malonyl-[acyl-carrier protein] <=> Acetoacetyl-[acp]. Acetyl-[acyl-carrier protein] + Malonyl-[acyl-carrier protein] <=> Acetoacetyl-[acp] + CO2 + Acyl-carrier protein (R04355, EC 2.3.1.179, 2.3.1.85). Catalysed by fatty acid synthase, animal type: FASN (104398526); 3-oxoacyl-[acyl-carrier-protein] synthase II: OXSM (104397538).
(2) Acetoacetyl-[acp] <=> (3R)-3-Hydroxybutanoyl-[acyl-carrier protein]. (3R)-3-Hydroxybutanoyl-[acyl-carrier protein] + NADP+ <=> Acetoacetyl-[acp] + NADPH + H+ (R04533, EC 2.3.1.85, 1.1.1.-). Catalysed by fatty acid synthase, animal type: FASN; carbonyl reductase 4 / 3-oxoacyl-[acyl-carrier protein] reductase beta subunit: CBR4 (104387223).
(3) (3R)-3-Hydroxybutanoyl-[acyl-carrier protein] <=> But-2-enoyl-[acyl-carrier protein]. (3R)-3-Hydroxybutanoyl-[acyl-carrier protein] <=> But-2-enoyl-[acyl-carrier protein] + H2O (R04428, EC 2.3.1.85). Catalysed by fatty acid synthase, animal type: FASN.
(4) But-2-enoyl-[acyl-carrier protein] <=> Butyryl-[acp]. Butyryl-[acp] + NADP+ <=> But-2-enoyl-[acyl-carrier protein] + NADPH + H+ (R04430, EC 2.3.1.85, 1.3.1.-). Catalysed by fatty acid synthase, animal type: FASN; mitochondrial enoyl-[acyl-carrier protein] reductase / trans-2-enoyl-CoA reductase: MECR (104398216).
(5) Butyryl-[acp] + Malonyl-[acyl-carrier protein] <=> 3-Oxohexanoyl-[acp]. Butyryl-[acp] + Malonyl-[acyl-carrier protein] <=> 3-Oxohexanoyl-[acp] + CO2 + Acyl-carrier protein (R04952, EC 2.3.1.179, 2.3.1.85). Catalysed by fatty acid synthase, animal type: FASN; 3-oxoacyl-[acyl-carrier-protein] synthase II: OXSM.
(6) 3-Oxohexanoyl-[acp] <=> (3R)-3-Hydroxyhexanoyl-[acyl-carrier protein]. (3R)-3-Hydroxyhexanoyl-[acyl-carrier protein] + NADP+ <=> 3-Oxohexanoyl-[acp] + NADPH + H+ (R04953, EC 2.3.1.85, 1.1.1.-). Catalysed by fatty acid synthase, animal type: FASN; carbonyl reductase 4 / 3-oxoacyl-[acyl-carrier protein] reductase beta subunit: CBR4.
(7) (3R)-3-Hydroxyhexanoyl-[acyl-carrier protein] <=> trans-Hex-2-enoyl-[acp]. (3R)-3-Hydroxyhexanoyl-[acyl-carrier protein] <=> trans-Hex-2-enoyl-[acp] + H2O (R04954, EC 2.3.1.85). Catalysed by fatty acid synthase, animal type: FASN.
(8) trans-Hex-2-enoyl-[acp] <=> Hexanoyl-[acp]. Hexanoyl-[acp] + NADP+ <=> trans-Hex-2-enoyl-[acp] + NADPH + H+ (R04956, EC 2.3.1.85, 1.3.1.-). Catalysed by fatty acid synthase, animal type: FASN; mitochondrial enoyl-[acyl-carrier protein] reductase / trans-2-enoyl-CoA reductase: MECR.
(9) Hexanoyl-[acp] + Malonyl-[acyl-carrier protein] <=> 3-Oxooctanoyl-[acp]. Hexanoyl-[acp] + Malonyl-[acyl-carrier protein] <=> 3-Oxooctanoyl-[acp] + CO2 + Acyl-carrier protein (R04957, EC 2.3.1.179, 2.3.1.85). Catalysed by fatty acid synthase, animal type: FASN; 3-oxoacyl-[acyl-carrier-protein] synthase II: OXSM.
(10) 3-Oxooctanoyl-[acp] <=> (3R)-3-Hydroxyoctanoyl-[acyl-carrier protein]. (3R)-3-Hydroxyoctanoyl-[acyl-carrier protein] + NADP+ <=> 3-Oxooctanoyl-[acp] + NADPH + H+ (R04536, EC 2.3.1.85, 1.1.1.-). Catalysed by fatty acid synthase, animal type: FASN; carbonyl reductase 4 / 3-oxoacyl-[acyl-carrier protein] reductase beta subunit: CBR4.
(11) (3R)-3-Hydroxyoctanoyl-[acyl-carrier protein] <=> trans-Oct-2-enoyl-[acp]. (3R)-3-Hydroxyoctanoyl-[acyl-carrier protein] <=> trans-Oct-2-enoyl-[acp] + H2O (R04537, EC 2.3.1.85). Catalysed by fatty acid synthase, animal type: FASN.
(12) trans-Oct-2-enoyl-[acp] <=> Octanoyl-[acp]. Octanoyl-[acp] + NADP+ <=> trans-Oct-2-enoyl-[acp] + NADPH + H+ (R04959, EC 2.3.1.85, 1.3.1.-). Catalysed by fatty acid synthase, animal type: FASN; mitochondrial enoyl-[acyl-carrier protein] reductase / trans-2-enoyl-CoA reductase: MECR.
(13) Octanoyl-[acp] + Malonyl-[acyl-carrier protein] <=> 3-Oxodecanoyl-[acp]. Octanoyl-[acp] + Malonyl-[acyl-carrier protein] <=> 3-Oxodecanoyl-[acp] + CO2 + Acyl-carrier protein (R04960, EC 2.3.1.179, 2.3.1.85). Catalysed by fatty acid synthase, animal type: FASN; 3-oxoacyl-[acyl-carrier-protein] synthase II: OXSM.
(14) 3-Oxodecanoyl-[acp] <=> (3R)-3-Hydroxydecanoyl-[acyl-carrier protein]. (3R)-3-Hydroxydecanoyl-[acyl-carrier protein] + NADP+ <=> 3-Oxodecanoyl-[acp] + NADPH (R04534, EC 2.3.1.85, 1.1.1.-). Catalysed by fatty acid synthase, animal type: FASN; carbonyl reductase 4 / 3-oxoacyl-[acyl-carrier protein] reductase beta subunit: CBR4.
(15) (3R)-3-Hydroxydecanoyl-[acyl-carrier protein] <=> trans-Dec-2-enoyl-[acp]. (3R)-3-Hydroxydecanoyl-[acyl-carrier protein] <=> trans-Dec-2-enoyl-[acp] + H2O (R04535, EC 2.3.1.85). Catalysed by fatty acid synthase, animal type: FASN.
(16) trans-Dec-2-enoyl-[acp] <=> Decanoyl-[acp]. Decanoyl-[acp] + NADP+ <=> trans-Dec-2-enoyl-[acp] + NADPH + H+ (R04962, EC 2.3.1.85, 1.3.1.-). Catalysed by fatty acid synthase, animal type: FASN; mitochondrial enoyl-[acyl-carrier protein] reductase / trans-2-enoyl-CoA reductase: MECR.
(17) Decanoyl-[acp] + Malonyl-[acyl-carrier protein] <=> 3-Oxododecanoyl-[acp]. Decanoyl-[acp] + Malonyl-[acyl-carrier protein] <=> 3-Oxododecanoyl-[acp] + CO2 + Acyl-carrier protein (R04963, EC 2.3.1.179, 2.3.1.85). Catalysed by fatty acid synthase, animal type: FASN; 3-oxoacyl-[acyl-carrier-protein] synthase II: OXSM.
(18) 3-Oxododecanoyl-[acp] <=> (3R)-3-Hydroxydodecanoyl-[acyl-carrier protein]. (3R)-3-Hydroxydodecanoyl-[acyl-carrier protein] + NADP+ <=> 3-Oxododecanoyl-[acp] + NADPH + H+ (R04964, EC 2.3.1.85, 1.1.1.-). Catalysed by fatty acid synthase, animal type: FASN; carbonyl reductase 4 / 3-oxoacyl-[acyl-carrier protein] reductase beta subunit: CBR4.
(19) (3R)-3-Hydroxydodecanoyl-[acyl-carrier protein] <=> trans-Dodec-2-enoyl-[acp]. (3R)-3-Hydroxydodecanoyl-[acyl-carrier protein] <=> trans-Dodec-2-enoyl-[acp] + H2O (R04965, EC 2.3.1.85). Catalysed by fatty acid synthase, animal type: FASN.
(20) trans-Dodec-2-enoyl-[acp] <=> Dodecanoyl-[acyl-carrier protein]. Dodecanoyl-[acyl-carrier protein] + NADP+ <=> trans-Dodec-2-enoyl-[acp] + NADPH + H+ (R04725, EC 2.3.1.85, 1.3.1.-). Catalysed by fatty acid synthase, animal type: FASN; mitochondrial enoyl-[acyl-carrier protein] reductase / trans-2-enoyl-CoA reductase: MECR.
(21) Dodecanoyl-[acyl-carrier protein] + Malonyl-[acyl-carrier protein] <=> 3-Oxotetradecanoyl-[acp]. Dodecanoyl-[acyl-carrier protein] + Malonyl-[acyl-carrier protein] <=> 3-Oxotetradecanoyl-[acp] + CO2 + Acyl-carrier protein (R04726, EC 2.3.1.179, 2.3.1.85). Catalysed by fatty acid synthase, animal type: FASN; 3-oxoacyl-[acyl-carrier-protein] synthase II: OXSM.
(22) 3-Oxotetradecanoyl-[acp] <=> (3R)-3-Hydroxytetradecanoyl-[acyl-carrier protein]. (3R)-3-Hydroxytetradecanoyl-[acyl-carrier protein] + NADP+ <=> 3-Oxotetradecanoyl-[acp] + NADPH + H+ (R04566, EC 2.3.1.85, 1.1.1.-). Catalysed by fatty acid synthase, animal type: FASN; carbonyl reductase 4 / 3-oxoacyl-[acyl-carrier protein] reductase beta subunit: CBR4.
(23) (3R)-3-Hydroxytetradecanoyl-[acyl-carrier protein] <=> trans-Tetradec-2-enoyl-[acp]. (3R)-3-Hydroxytetradecanoyl-[acyl-carrier protein] <=> trans-Tetradec-2-enoyl-[acp] + H2O (R04568, EC 2.3.1.85). Catalysed by fatty acid synthase, animal type: FASN.
(24) trans-Tetradec-2-enoyl-[acp] <=> Tetradecanoyl-[acp]. Tetradecanoyl-[acp] + NADP+ <=> trans-Tetradec-2-enoyl-[acp] + NADPH + H+ (R04967, EC 2.3.1.85, 1.3.1.-). Catalysed by fatty acid synthase, animal type: FASN; mitochondrial enoyl-[acyl-carrier protein] reductase / trans-2-enoyl-CoA reductase: MECR.
(25) Tetradecanoyl-[acp] + Malonyl-[acyl-carrier protein] <=> 3-Oxohexadecanoyl-[acp]. Tetradecanoyl-[acp] + Malonyl-[acyl-carrier protein] <=> 3-Oxohexadecanoyl-[acp] + CO2 + Acyl-carrier protein (R04968, EC 2.3.1.179, 2.3.1.85). Catalysed by fatty acid synthase, animal type: FASN; 3-oxoacyl-[acyl-carrier-protein] synthase II: OXSM.
(26) 3-Oxohexadecanoyl-[acp] <=> (3R)-3-Hydroxypalmitoyl-[acyl-carrier protein]. (3R)-3-Hydroxypalmitoyl-[acyl-carrier protein] + NADP+ <=> 3-Oxohexadecanoyl-[acp] + NADPH + H+ (R04543, EC 2.3.1.85, 1.1.1.-). Catalysed by fatty acid synthase, animal type: FASN; carbonyl reductase 4 / 3-oxoacyl-[acyl-carrier protein] reductase beta subunit: CBR4.
(27) (3R)-3-Hydroxypalmitoyl-[acyl-carrier protein] <=> trans-Hexadec-2-enoyl-[acp]. (3R)-3-Hydroxypalmitoyl-[acyl-carrier protein] <=> trans-Hexadec-2-enoyl-[acp] + H2O (R04544, EC 2.3.1.85). Catalysed by fatty acid synthase, animal type: FASN.
(28) trans-Hexadec-2-enoyl-[acp] <=> Hexadecanoyl-[acp]. Hexadecanoyl-[acp] + NADP+ <=> trans-Hexadec-2-enoyl-[acp] + NADPH + H+ (R04970, EC 2.3.1.85, 1.3.1.-). Catalysed by fatty acid synthase, animal type: FASN; mitochondrial enoyl-[acyl-carrier protein] reductase / trans-2-enoyl-CoA reductase: MECR.

Reaction sequence 2:
(1) Palmitoyl-CoA <=> trans-Hexadec-2-enoyl-CoA. Palmitoyl-CoA + FAD <=> trans-Hexadec-2-enoyl-CoA + FADH2 (R01279, EC 1.3.3.6, 1.3.8.7, 1.3.8.8). Catalysed by acyl-CoA oxidase: ACOX3 (104391049), ACOX1 (104393238); acyl-CoA dehydrogenase: ACADM (104386042); long-chain-acyl-CoA dehydrogenase: ACADL (104388092).
(2) trans-Hexadec-2-enoyl-CoA <=> (S)-3-Hydroxyhexadecanoyl-CoA. (S)-3-Hydroxyhexadecanoyl-CoA <=> trans-Hexadec-2-enoyl-CoA + H2O (R04738, EC 4.2.1.17). Catalysed by enoyl-CoA hydratase / 3-hydroxyacyl-CoA dehydrogenase / 3,2-trans-enoyl-CoA isomerase: EHHADH (104385120); enoyl-CoA hydratase / long-chain 3-hydroxyacyl-CoA dehydrogenase: HADHA (104392771).
(3) (S)-3-Hydroxyhexadecanoyl-CoA <=> 3-Oxopalmitoyl-CoA. (S)-3-Hydroxyhexadecanoyl-CoA + NAD+ <=> 3-Oxopalmitoyl-CoA + NADH + H+ (R04737, EC 1.1.1.211, 1.1.1.35). Catalysed by 3-hydroxyacyl-CoA dehydrogenase: HADH (104394509); enoyl-CoA hydratase / 3-hydroxyacyl-CoA dehydrogenase / 3,2-trans-enoyl-CoA isomerase: EHHADH; enoyl-CoA hydratase / long-chain 3-hydroxyacyl-CoA dehydrogenase: HADHA.
(4) 3-Oxopalmitoyl-CoA <=> Tetradecanoyl-CoA + Acetyl-CoA. Tetradecanoyl-CoA + Acetyl-CoA <=> CoA + 3-Oxopalmitoyl-CoA (R03991, EC 2.3.1.16). Catalysed by acetyl-CoA acyltransferase 2: 104392324, ACAA2 (104398396); acetyl-CoA acyltransferase: HADHB (104392737); acetyl-CoA acyltransferase 1: ACAA1 (104396173).
(5) Tetradecanoyl-CoA <=> trans-Tetradec-2-enoyl-CoA. Tetradecanoyl-CoA + FAD <=> trans-Tetradec-2-enoyl-CoA + FADH2 (R03990, EC 1.3.3.6, 1.3.8.7, 1.3.8.8). Catalysed by acyl-CoA oxidase: ACOX3, ACOX1; acyl-CoA dehydrogenase: ACADM; long-chain-acyl-CoA dehydrogenase: ACADL.
(6) trans-Tetradec-2-enoyl-CoA <=> (S)-3-Hydroxytetradecanoyl-CoA. (S)-3-Hydroxytetradecanoyl-CoA <=> trans-Tetradec-2-enoyl-CoA + H2O (R04740, EC 4.2.1.17). Catalysed by enoyl-CoA hydratase / 3-hydroxyacyl-CoA dehydrogenase / 3,2-trans-enoyl-CoA isomerase: EHHADH; enoyl-CoA hydratase / long-chain 3-hydroxyacyl-CoA dehydrogenase: HADHA.
(7) (S)-3-Hydroxytetradecanoyl-CoA <=> 3-Oxotetradecanoyl-CoA. (S)-3-Hydroxytetradecanoyl-CoA + NAD+ <=> 3-Oxotetradecanoyl-CoA + NADH (R04739, EC 1.1.1.211, 1.1.1.35). Catalysed by 3-hydroxyacyl-CoA dehydrogenase: HADH; enoyl-CoA hydratase / 3-hydroxyacyl-CoA dehydrogenase / 3,2-trans-enoyl-CoA isomerase: EHHADH; enoyl-CoA hydratase / long-chain 3-hydroxyacyl-CoA dehydrogenase: HADHA.
(8) 3-Oxotetradecanoyl-CoA <=> Lauroyl-CoA + Acetyl-CoA. Lauroyl-CoA + Acetyl-CoA <=> CoA + 3-Oxotetradecanoyl-CoA (R03858, EC 2.3.1.16). Catalysed by acetyl-CoA acyltransferase 2: 104392324, ACAA2; acetyl-CoA acyltransferase: HADHB; acetyl-CoA acyltransferase 1: ACAA1.
(9) Lauroyl-CoA <=> 2-trans-Dodecenoyl-CoA. Lauroyl-CoA + FAD <=> 2-trans-Dodecenoyl-CoA + FADH2 (R03857, EC 1.3.3.6, 1.3.8.7, 1.3.8.8). Catalysed by acyl-CoA oxidase: ACOX3, ACOX1; acyl-CoA dehydrogenase: ACADM; long-chain-acyl-CoA dehydrogenase: ACADL.
(10) 2-trans-Dodecenoyl-CoA <=> (S)-3-Hydroxydodecanoyl-CoA. (S)-3-Hydroxydodecanoyl-CoA <=> 2-trans-Dodecenoyl-CoA + H2O (R04170, EC 4.2.1.17). Catalysed by enoyl-CoA hydratase / 3-hydroxyacyl-CoA dehydrogenase / 3,2-trans-enoyl-CoA isomerase: EHHADH; enoyl-CoA hydratase / long-chain 3-hydroxyacyl-CoA dehydrogenase: HADHA.
(11) (S)-3-Hydroxydodecanoyl-CoA <=> 3-Oxododecanoyl-CoA. (S)-3-Hydroxydodecanoyl-CoA + NAD+ <=> 3-Oxododecanoyl-CoA + NADH + H+ (R04741, EC 1.1.1.211, 1.1.1.35). Catalysed by 3-hydroxyacyl-CoA dehydrogenase: HADH; enoyl-CoA hydratase / 3-hydroxyacyl-CoA dehydrogenase / 3,2-trans-enoyl-CoA isomerase: EHHADH; enoyl-CoA hydratase / long-chain 3-hydroxyacyl-CoA dehydrogenase: HADHA.
(12) 3-Oxododecanoyl-CoA <=> Decanoyl-CoA + Acetyl-CoA. Decanoyl-CoA + Acetyl-CoA <=> CoA + 3-Oxododecanoyl-CoA (R04742, EC 2.3.1.16). Catalysed by acetyl-CoA acyltransferase 2: 104392324, ACAA2; acetyl-CoA acyltransferase: HADHB; acetyl-CoA acyltransferase 1: ACAA1.
(13) Decanoyl-CoA <=> trans-Dec-2-enoyl-CoA. Decanoyl-CoA + FAD <=> trans-Dec-2-enoyl-CoA + FADH2 (R04754, EC 1.3.3.6, 1.3.8.7, 1.3.8.8). Catalysed by acyl-CoA oxidase: ACOX3, ACOX1; acyl-CoA dehydrogenase: ACADM; long-chain-acyl-CoA dehydrogenase: ACADL.
(14) trans-Dec-2-enoyl-CoA <=> (S)-Hydroxydecanoyl-CoA. (S)-Hydroxydecanoyl-CoA <=> trans-Dec-2-enoyl-CoA + H2O (R04744, EC 4.2.1.17). Catalysed by enoyl-CoA hydratase / 3-hydroxyacyl-CoA dehydrogenase / 3,2-trans-enoyl-CoA isomerase: EHHADH; enoyl-CoA hydratase / long-chain 3-hydroxyacyl-CoA dehydrogenase: HADHA.
(15) (S)-Hydroxydecanoyl-CoA <=> 3-Oxodecanoyl-CoA. (S)-Hydroxydecanoyl-CoA + NAD+ <=> 3-Oxodecanoyl-CoA + NADH + H+ (R04743, EC 1.1.1.211, 1.1.1.35). Catalysed by 3-hydroxyacyl-CoA dehydrogenase: HADH; enoyl-CoA hydratase / 3-hydroxyacyl-CoA dehydrogenase / 3,2-trans-enoyl-CoA isomerase: EHHADH; enoyl-CoA hydratase / long-chain 3-hydroxyacyl-CoA dehydrogenase: HADHA.
(16) 3-Oxodecanoyl-CoA <=> Octanoyl-CoA + Acetyl-CoA. Octanoyl-CoA + Acetyl-CoA <=> CoA + 3-Oxodecanoyl-CoA (R03778, EC 2.3.1.16). Catalysed by acetyl-CoA acyltransferase 2: 104392324, ACAA2; acetyl-CoA acyltransferase: HADHB; acetyl-CoA acyltransferase 1: ACAA1.
(17) Octanoyl-CoA <=> trans-Oct-2-enoyl-CoA. Octanoyl-CoA + FAD <=> trans-Oct-2-enoyl-CoA + FADH2 (R03777, EC 1.3.3.6, 1.3.8.7, 1.3.8.8). Catalysed by acyl-CoA oxidase: ACOX3, ACOX1; acyl-CoA dehydrogenase: ACADM; long-chain-acyl-CoA dehydrogenase: ACADL.
(18) trans-Oct-2-enoyl-CoA <=> (S)-3-Hydroxyoctanoyl-CoA. (S)-3-Hydroxyoctanoyl-CoA <=> trans-Oct-2-enoyl-CoA + H2O (R04746, EC 4.2.1.17). Catalysed by enoyl-CoA hydratase / 3-hydroxyacyl-CoA dehydrogenase / 3,2-trans-enoyl-CoA isomerase: EHHADH; enoyl-CoA hydratase / long-chain 3-hydroxyacyl-CoA dehydrogenase: HADHA.
(19) (S)-3-Hydroxyoctanoyl-CoA <=> 3-Oxooctanoyl-CoA. (S)-3-Hydroxyoctanoyl-CoA + NAD+ <=> 3-Oxooctanoyl-CoA + NADH + H+ (R04745, EC 1.1.1.211, 1.1.1.35). Catalysed by 3-hydroxyacyl-CoA dehydrogenase: HADH; enoyl-CoA hydratase / 3-hydroxyacyl-CoA dehydrogenase / 3,2-trans-enoyl-CoA isomerase: EHHADH; enoyl-CoA hydratase / long-chain 3-hydroxyacyl-CoA dehydrogenase: HADHA.
(20) 3-Oxooctanoyl-CoA <=> Hexanoyl-CoA + Acetyl-CoA. Hexanoyl-CoA + Acetyl-CoA <=> CoA + 3-Oxooctanoyl-CoA (R04747, EC 2.3.1.16). Catalysed by acetyl-CoA acyltransferase 2: 104392324, ACAA2; acetyl-CoA acyltransferase: HADHB; acetyl-CoA acyltransferase 1: ACAA1.
(21) Hexanoyl-CoA <=> trans-Hex-2-enoyl-CoA. Hexanoyl-CoA + FAD <=> trans-Hex-2-enoyl-CoA + FADH2 (R04751, EC 1.3.3.6, 1.3.8.1, 1.3.8.5, 1.3.8.7, 1.3.8.8). Catalysed by acyl-CoA oxidase: ACOX3, ACOX1; butyryl-CoA dehydrogenase: ACADS (104395181); acyl-CoA dehydrogenase: ACADM; long-chain-acyl-CoA dehydrogenase: ACADL; short-chain 2-methylacyl-CoA dehydrogenase: ACADSB (104389136).
(22) trans-Hex-2-enoyl-CoA <=> (S)-Hydroxyhexanoyl-CoA. (S)-Hydroxyhexanoyl-CoA <=> trans-Hex-2-enoyl-CoA + H2O (R04749, EC 4.2.1.17). Catalysed by enoyl-CoA hydratase / 3-hydroxyacyl-CoA dehydrogenase / 3,2-trans-enoyl-CoA isomerase: EHHADH; enoyl-CoA hydratase / long-chain 3-hydroxyacyl-CoA dehydrogenase: HADHA.
(23) (S)-Hydroxyhexanoyl-CoA <=> 3-Oxohexanoyl-CoA. (S)-Hydroxyhexanoyl-CoA + NAD+ <=> 3-Oxohexanoyl-CoA + NADH + H+ (R04748, EC 1.1.1.211, 1.1.1.35). Catalysed by 3-hydroxyacyl-CoA dehydrogenase: HADH; enoyl-CoA hydratase / 3-hydroxyacyl-CoA dehydrogenase / 3,2-trans-enoyl-CoA isomerase: EHHADH; enoyl-CoA hydratase / long-chain 3-hydroxyacyl-CoA dehydrogenase: HADHA.
(24) 3-Oxohexanoyl-CoA <=> Butanoyl-CoA + Acetyl-CoA. Acetyl-CoA + Butanoyl-CoA <=> CoA + 3-Oxohexanoyl-CoA (R01177, EC 2.3.1.16, 2.3.1.9). Catalysed by acetyl-CoA C-acetyltransferase: ACAT1 (104390318), ACAT2 (104390786); acetyl-CoA acyltransferase 2: 104392324, ACAA2; acetyl-CoA acyltransferase: HADHB; acetyl-CoA acyltransferase 1: ACAA1.
(25) Butanoyl-CoA <=> Crotonoyl-CoA. Butanoyl-CoA + FAD <=> FADH2 + Crotonoyl-CoA (R01175, EC 1.3.3.6, 1.3.8.1, 1.3.8.7). Catalysed by acyl-CoA oxidase: ACOX3, ACOX1; butyryl-CoA dehydrogenase: ACADS; acyl-CoA dehydrogenase: ACADM; short-chain 2-methylacyl-CoA dehydrogenase: ACADSB.
(26) Crotonoyl-CoA <=> (S)-3-Hydroxybutanoyl-CoA. (S)-3-Hydroxybutanoyl-CoA <=> Crotonoyl-CoA + H2O (R03026, EC 4.2.1.17). Catalysed by enoyl-CoA hydratase / 3-hydroxyacyl-CoA dehydrogenase / 3,2-trans-enoyl-CoA isomerase: EHHADH; enoyl-CoA hydratase / long-chain 3-hydroxyacyl-CoA dehydrogenase: HADHA.
(27) (S)-3-Hydroxybutanoyl-CoA <=> Acetoacetyl-CoA. (S)-3-Hydroxybutanoyl-CoA + NAD+ <=> Acetoacetyl-CoA + NADH + H+ (R01975, EC 1.1.1.35). Catalysed by 3-hydroxyacyl-CoA dehydrogenase: HADH; enoyl-CoA hydratase / 3-hydroxyacyl-CoA dehydrogenase / 3,2-trans-enoyl-CoA isomerase: EHHADH.
(28) Acetoacetyl-CoA <=> Acetyl-CoA. 2 Acetyl-CoA <=> CoA + Acetoacetyl-CoA (R00238, EC 2.3.1.16, 2.3.1.9). Catalysed by acetyl-CoA C-acetyltransferase: ACAT1, ACAT2; acetyl-CoA acyltransferase 2: 104392324, ACAA2; acetyl-CoA acyltransferase: HADHB; acetyl-CoA acyltransferase 1: ACAA1.

Reaction sequence 3:
(1) Acyl-CoA + Acetyl-CoA => 3-Oxoacyl-CoA. Acyl-CoA + Acetyl-CoA <=> CoA + 3-Oxoacyl-CoA (R00391, EC 2.3.1.16). Catalysed by acetyl-CoA acyltransferase 2: 104392324, ACAA2; acetyl-CoA acyltransferase: HADHB.
(2) 3-Oxoacyl-CoA => (3S)-3-Hydroxyacyl-CoA. (3S)-3-Hydroxyacyl-CoA + NAD+ <=> 3-Oxoacyl-CoA + NADH + H+ (R01778, EC 1.1.1.211, 1.1.1.35). Catalysed by 3-hydroxyacyl-CoA dehydrogenase: HADH; enoyl-CoA hydratase / long-chain 3-hydroxyacyl-CoA dehydrogenase: HADHA.
(3) (3S)-3-Hydroxyacyl-CoA => trans-2,3-Dehydroacyl-CoA. (3S)-3-Hydroxyacyl-CoA <=> trans-2,3-Dehydroacyl-CoA + H2O (R02685, EC 4.2.1.17). Catalysed by enoyl-CoA hydratase / long-chain 3-hydroxyacyl-CoA dehydrogenase: HADHA.
(4) trans-2,3-Dehydroacyl-CoA => Acyl-CoA. Acyl-CoA + NADP+ <=> trans-2,3-Dehydroacyl-CoA + NADPH + H+ (R07162, EC 1.3.1.38). Catalysed by mitochondrial enoyl-[acyl-carrier protein] reductase / trans-2-enoyl-CoA reductase: MECR.
(5) From the substrate of step 1: Butanoyl-CoA + Acetyl-CoA <=> 3-Oxohexanoyl-CoA. Reaction R01177 (ACAT1, ACAT2, 104392324, ACAA2, HADHB, ACAA1), as in step 24 of reaction sequence 2.
(6) 3-Oxohexanoyl-CoA <=> (S)-Hydroxyhexanoyl-CoA. Reaction R04748 (HADH, EHHADH, HADHA), as in step 23 of reaction sequence 2.
(7) (S)-Hydroxyhexanoyl-CoA <=> trans-Hex-2-enoyl-CoA. Reaction R04749 (EHHADH, HADHA), as in step 22 of reaction sequence 2.
(8) trans-Hex-2-enoyl-CoA <=> Hexanoyl-CoA. trans-Hex-2-enoyl-CoA + NADPH + H+ <=> Hexanoyl-CoA + NADP+ (R06985, EC 1.3.1.38). Catalysed by mitochondrial enoyl-[acyl-carrier protein] reductase / trans-2-enoyl-CoA reductase: MECR.
(9) Hexanoyl-CoA + Acetyl-CoA <=> 3-Oxooctanoyl-CoA. Reaction R04747 (104392324, ACAA2, HADHB, ACAA1), as in step 20 of reaction sequence 2.
(10) 3-Oxooctanoyl-CoA <=> (S)-3-Hydroxyoctanoyl-CoA. Reaction R04745 (HADH, EHHADH, HADHA), as in step 19 of reaction sequence 2.
(11) (S)-3-Hydroxyoctanoyl-CoA <=> trans-Oct-2-enoyl-CoA. Reaction R04746 (EHHADH, HADHA), as in step 18 of reaction sequence 2.
(12) trans-Oct-2-enoyl-CoA <=> Octanoyl-CoA. Octanoyl-CoA + NADP+ <=> trans-Oct-2-enoyl-CoA + NADPH + H+ (R03776, EC 1.3.1.38). Catalysed by mitochondrial enoyl-[acyl-carrier protein] reductase / trans-2-enoyl-CoA reductase: MECR.
(13) Octanoyl-CoA + Acetyl-CoA <=> 3-Oxodecanoyl-CoA. Reaction R03778 (104392324, ACAA2, HADHB, ACAA1), as in step 16 of reaction sequence 2.
(14) 3-Oxodecanoyl-CoA <=> (S)-Hydroxydecanoyl-CoA. Reaction R04743 (HADH, EHHADH, HADHA), as in step 15 of reaction sequence 2.
(15) (S)-Hydroxydecanoyl-CoA <=> trans-Dec-2-enoyl-CoA. Reaction R04744 (EHHADH, HADHA), as in step 14 of reaction sequence 2.
(16) trans-Dec-2-enoyl-CoA <=> Decanoyl-CoA. Decanoyl-CoA + NADP+ <=> trans-Dec-2-enoyl-CoA + NADPH + H+ (R04753, EC 1.3.1.38). Catalysed by mitochondrial enoyl-[acyl-carrier protein] reductase / trans-2-enoyl-CoA reductase: MECR.
(17) Decanoyl-CoA + Acetyl-CoA <=> 3-Oxododecanoyl-CoA. Reaction R04742 (104392324, ACAA2, HADHB, ACAA1), as in step 12 of reaction sequence 2.
(18) 3-Oxododecanoyl-CoA <=> (S)-3-Hydroxydodecanoyl-CoA. Reaction R04741 (HADH, EHHADH, HADHA), as in step 11 of reaction sequence 2.
(19) (S)-3-Hydroxydodecanoyl-CoA <=> 2-trans-Dodecenoyl-CoA. Reaction R04170 (EHHADH, HADHA), as in step 10 of reaction sequence 2.
(20) 2-trans-Dodecenoyl-CoA <=> Lauroyl-CoA. Lauroyl-CoA + NADP+ <=> 2-trans-Dodecenoyl-CoA + NADPH + H+ (R03856, EC 1.3.1.38). Catalysed by mitochondrial enoyl-[acyl-carrier protein] reductase / trans-2-enoyl-CoA reductase: MECR.
(21) Lauroyl-CoA + Acetyl-CoA <=> 3-Oxotetradecanoyl-CoA. Reaction R03858 (104392324, ACAA2, HADHB, ACAA1), as in step 8 of reaction sequence 2.
(22) 3-Oxotetradecanoyl-CoA <=> (S)-3-Hydroxytetradecanoyl-CoA. Reaction R04739 (HADH, EHHADH, HADHA), as in step 7 of reaction sequence 2.
(23) (S)-3-Hydroxytetradecanoyl-CoA <=> trans-Tetradec-2-enoyl-CoA. Reaction R04740 (EHHADH, HADHA), as in step 6 of reaction sequence 2.
(24) trans-Tetradec-2-enoyl-CoA <=> Tetradecanoyl-CoA. Tetradecanoyl-CoA + NADP+ <=> trans-Tetradec-2-enoyl-CoA + NADPH + H+ (R03989, EC 1.3.1.38). Catalysed by mitochondrial enoyl-[acyl-carrier protein] reductase / trans-2-enoyl-CoA reductase: MECR.
(25) Tetradecanoyl-CoA + Acetyl-CoA <=> 3-Oxopalmitoyl-CoA. Reaction R03991 (104392324, ACAA2, HADHB, ACAA1), as in step 4 of reaction sequence 2.
(26) 3-Oxopalmitoyl-CoA <=> (S)-3-Hydroxyhexadecanoyl-CoA. Reaction R04737 (HADH, EHHADH, HADHA), as in step 3 of reaction sequence 2.
(27) (S)-3-Hydroxyhexadecanoyl-CoA <=> trans-Hexadec-2-enoyl-CoA. Reaction R04738 (EHHADH, HADHA), as in step 2 of reaction sequence 2.
(28) trans-Hexadec-2-enoyl-CoA <=> Palmitoyl-CoA. Palmitoyl-CoA + NADP+ <=> trans-Hexadec-2-enoyl-CoA + NADPH + H+ (R01278, EC 1.3.1.38). Catalysed by mitochondrial enoyl-[acyl-carrier protein] reductase / trans-2-enoyl-CoA reductase: MECR.

Reaction sequence 4:
(1) Acetyl-CoA + Oxaloacetate <=> Citrate. Citrate + CoA <=> Acetyl-CoA + H2O + Oxaloacetate (R00351, EC 2.3.3.1). Catalysed by citrate synthase: CS (104385306).
(2) Citrate <=> Isocitrate. Citrate <=> cis-Aconitate + H2O (R01325, EC 4.2.1.3). Catalysed by aconitate hydratase: ACO2 (104387583), ACO1 (104390360). Then: Isocitrate <=> cis-Aconitate + H2O (R01900, EC 4.2.1.3). Catalysed by aconitate hydratase: ACO2, ACO1. Alternatively: Citrate <=> Isocitrate (R01324, EC 4.2.1.3). Catalysed by aconitate hydratase: ACO2, ACO1.
(3) Isocitrate <=> 2-Oxoglutarate. Isocitrate + NADP+ <=> Oxalosuccinate + NADPH + H+ (R01899, EC 1.1.1.42). Catalysed by isocitrate dehydrogenase: IDH1 (104387428), IDH2 (104393342). Then: Oxalosuccinate <=> 2-Oxoglutarate + CO2 (R00268, EC 1.1.1.42). Catalysed by isocitrate dehydrogenase: IDH1, IDH2. Alternatively: Isocitrate + NADP+ <=> 2-Oxoglutarate + CO2 + NADPH + H+ (R00267, EC 1.1.1.42). Catalysed by isocitrate dehydrogenase: IDH1, IDH2. Alternatively: Isocitrate + NAD+ <=> 2-Oxoglutarate + CO2 + NADH + H+ (R00709, EC 1.1.1.41). Catalysed by isocitrate dehydrogenase (NAD+): 104385460, IDH3A (104385976).
(4) 2-Oxoglutarate + Enzyme N6-(lipoyl)lysine => [Dihydrolipoyllysine-residue succinyltransferase] S-succinyldihydrolipoyllysine. 2-Oxoglutarate + Thiamin diphosphate <=> 3-Carboxy-1-hydroxypropyl-ThPP + CO2 (R00621, EC 1.2.4.2). Catalysed by 2-oxoglutarate dehydrogenase E1 component: OGDH (104391047), OGDHL (104391793). Then: 3-Carboxy-1-hydroxypropyl-ThPP + Enzyme N6-(lipoyl)lysine <=> [Dihydrolipoyllysine-residue succinyltransferase] S-succinyldihydrolipoyllysine + Thiamin diphosphate (R03316, EC 1.2.4.2). Catalysed by 2-oxoglutarate dehydrogenase E1 component: OGDH, OGDHL. Alternatively: 2-Oxoglutarate + Enzyme N6-(lipoyl)lysine <=> [Dihydrolipoyllysine-residue succinyltransferase] S-succinyldihydrolipoyllysine + CO2 (R01700, EC 1.2.4.2). Catalysed by 2-oxoglutarate dehydrogenase E1 component: OGDH, OGDHL.
(5) [Dihydrolipoyllysine-residue succinyltransferase] S-succinyldihydrolipoyllysine => Succinyl-CoA + Enzyme N6-(dihydrolipoyl)lysine. Succinyl-CoA + Enzyme N6-(dihydrolipoyl)lysine <=> CoA + [Dihydrolipoyllysine-residue succinyltransferase] S-succinyldihydrolipoyllysine (R02570, EC 2.3.1.61). Catalysed by 2-oxoglutarate dehydrogenase E2 component (dihydrolipoamide succinyltransferase): DLST (104385432).
(6) Enzyme N6-(dihydrolipoyl)lysine <=> Enzyme N6-(lipoyl)lysine. Enzyme N6-(dihydrolipoyl)lysine + NAD+ <=> Enzyme N6-(lipoyl)lysine + NADH + H+ (R07618, EC 1.8.1.4). Catalysed by dihydrolipoyl dehydrogenase: DLD (104387982).
(7) Succinyl-CoA <=> Succinate. GTP + Succinate + CoA <=> GDP + Orthophosphate + Succinyl-CoA (R00432, EC 6.2.1.4). Catalysed by succinyl-CoA synthetase alpha subunit: SUCLG1 (104386936); succinyl-CoA synthetase beta subunit: SUCLG2 (104388085), SUCLA2 (104389996). Alternatively: ITP + Succinate + CoA <=> IDP + Orthophosphate + Succinyl-CoA (R00727, EC 6.2.1.4). Catalysed by succinyl-CoA synthetase alpha subunit: SUCLG1; succinyl-CoA synthetase beta subunit: SUCLG2, SUCLA2.
(8) Succinate <=> Fumarate. Quinone + Succinate <=> Hydroquinone + Fumarate (R02164, EC 1.3.5.1). Catalysed by succinate dehydrogenase (ubiquinone) flavoprotein subunit: SDHA (104387715); succinate dehydrogenase (ubiquinone) iron-sulfur subunit: SDHB (104387093); succinate dehydrogenase (ubiquinone) cytochrome b560 subunit: SDHC (104388485); succinate dehydrogenase (ubiquinone) membrane anchor subunit: SDHD (104388545).
(9) Fumarate <=> (S)-Malate. (S)-Malate <=> Fumarate + H2O (R01082, EC 4.2.1.2). Catalysed by fumarate hydratase, class II: FH (104387748).
(10) (S)-Malate <=> Oxaloacetate. (S)-Malate + NAD+ <=> Oxaloacetate + NADH + H+ (R00342, EC 1.1.1.37). Catalysed by malate dehydrogenase: MDH1 (104385062); malate dehydrogenase: MDH2 (104396224).

Reaction sequence 5:
(1) beta-D-Glucose 6-phosphate <=> D-Glucono-1,5-lactone 6-phosphate. beta-D-Glucose 6-phosphate + NADP+ <=> D-Glucono-1,5-lactone 6-phosphate + NADPH + H+ (R02736, EC 1.1.1.363, 1.1.1.49). Catalysed by hexose-6-phosphate dehydrogenase: H6PD (104395459).
(2) D-Glucono-1,5-lactone 6-phosphate <=> 6-Phospho-D-gluconate. D-Glucono-1,5-lactone 6-phosphate + H2O <=> 6-Phospho-D-gluconate (R02035, EC 3.1.1.31). Catalysed by hexose-6-phosphate dehydrogenase: H6PD.
(3) 6-Phospho-D-gluconate <=> D-Ribulose 5-phosphate. 6-Phospho-D-gluconate + NADP+ <=> D-Ribulose 5-phosphate + CO2 + NADPH + H+ (R01528, EC 1.1.1.44). Catalysed by 6-phosphogluconate dehydrogenase: PGD (104395448). Alternatively: 6-Phospho-D-gluconate + NAD+ <=> D-Ribulose 5-phosphate + CO2 + NADH + H+ (R10221, EC 1.1.1.343). Catalysed by 6-phosphogluconate dehydrogenase: PGD.
(4) D-Ribulose 5-phosphate <=> D-Xylulose 5-phosphate (R01529, EC 5.1.3.1). Catalysed by ribulose-phosphate 3-epimerase: RPE (104387970).
(5) From the product of step 3: D-Ribulose 5-phosphate <=> D-Ribose 5-phosphate. D-Ribose 5-phosphate <=> D-Ribulose 5-phosphate (R01056, EC 5.3.1.6). Catalysed by ribose 5-phosphate isomerase A: RPIA (104386937).
(6) D-Ribose 5-phosphate + D-Xylulose 5-phosphate <=> Sedoheptulose 7-phosphate + D-Glyceraldehyde 3-phosphate. Sedoheptulose 7-phosphate + D-Glyceraldehyde 3-phosphate <=> D-Ribose 5-phosphate + D-Xylulose 5-phosphate (R01641, EC 2.2.1.1). Catalysed by transketolase: TKT (104384897).
(7) Sedoheptulose 7-phosphate + D-Glyceraldehyde 3-phosphate <=> D-Erythrose 4-phosphate + D-Fructose 6-phosphate (R08575, EC 2.2.1.2). Catalysed by transaldolase: TALDO1 (104385134).
(8) D-Erythrose 4-phosphate + D-Xylulose 5-phosphate <=> D-Fructose 6-phosphate + D-Glyceraldehyde 3-phosphate. D-Fructose 6-phosphate + D-Glyceraldehyde 3-phosphate <=> D-Erythrose 4-phosphate + D-Xylulose 5-phosphate (R01067, EC 2.2.1.1). Catalysed by transketolase: TKT.
(9) D-Fructose 6-phosphate <=> alpha-D-Glucose 6-phosphate. alpha-D-Glucose 6-phosphate <=> D-Fructose 6-phosphate (R13199, EC 5.3.1.9). Catalysed by glucose-6-phosphate isomerase: GPI (104396390).
(10) alpha-D-Glucose 6-phosphate <=> beta-D-Glucose 6-phosphate (R02739, EC 5.3.1.9). Catalysed by glucose-6-phosphate isomerase: GPI.

Reaction sequence 6:
(1) alpha-D-Glucose <=> alpha-D-Glucose 6-phosphate. ATP + alpha-D-Glucose <=> ADP + alpha-D-Glucose 6-phosphate (R01786, EC 2.7.1.1, 2.7.1.2). Catalysed by hexokinase: HKDC1 (104386284), HK1 (104386305), HK2 (104390242), HK3 (104392672); glucokinase: GCK (104391564). Alternatively: alpha-D-Glucose + ADP <=> alpha-D-Glucose 6-phosphate + AMP (R09085, EC 2.7.1.147). Catalysed by ADP-dependent glucokinase: ADPGK (104396127).
(2) alpha-D-Glucose 6-phosphate <=> D-Fructose 6-phosphate. Reaction R13199 (GPI), as in step 9 of reaction sequence 5.
(3) D-Fructose 6-phosphate <=> D-Fructose 1,6-bisphosphate. ATP + D-Fructose 6-phosphate <=> ADP + D-Fructose 1,6-bisphosphate (R00756, EC 2.7.1.11). Catalysed by 6-phosphofructokinase 1: PFKP (104397069), PFKL (104397872).
(4) D-Fructose 1,6-bisphosphate <=> Glycerone phosphate + D-Glyceraldehyde 3-phosphate (R01068, EC 4.1.2.13). Catalysed by fructose-bisphosphate aldolase, class I: ALDOB (104386255), ALDOC (104386494).

This pathway is Metabolic pathways - Chaetura pelagica (chimney swift).
KEGG pathway cpea01100
Class: Pathway map
